GintestinalisAssemblageAWB (maureencarey/paradigm): Exchange and demand reactions
Organism: an organism or community that the file does not name
171 reactions.

Boundary reactions, cytosol, both ways: lipid.
Boundary reactions, extracellular space, both ways: N-Acetyl-D-mannosamine; CO2; L-Cysteine; Dodecanoate (n-C12:0); Phosphoethanolamine KDO(2)-lipid (A); Iron (Fe3+); Fe(III)dicitrate; D-Glucosamine; Glycerol 3-phosphate; Hydrogen peroxide; Myo-Inositol; Potassium; Maltotriose; Sodium; (O16 antigen)x4 core oligosaccharide lipid A; Protoheme C34H30FeN4O4; Putrescine; D-Sorbitol; Tetradecanoate (n-C14:0); Zinc; N-Acetyl-D-glucosamine; N-Acetylmuramate; Acetate; H+; N,N'-diacetylchitobiose; Citrate; Cold adapted KDO(2)-lipid (A); Core oligosaccharide lipid A diphosphate; L-Carnitine; Enterochelin; Reduced glutathione; L-Histidine; L-Isoleucine; L-Lysine; Magnesium; D-Mannitol; Manganese; Molybdate; Nitrate; Octadecenoate (n-C18:1); Ornithine; Phosphate; Sulfate; Trehalose; KDO(2)-lipid IV(A); H2O; Hexadecanoate (n-C16:0); Hexadecenoate (n-C16:1); Octadecanoate (n-C18:0); Maltose; O2; L-Proline; Sulfite; D-Fructose; D-Glucose; Ammonium; Sucrose; 3 Nitrotyramine; Spermidine; Choline sulfate; Bicarbonate; Thiosulfate; Calcium; L-Arginine; D-Galactose; D-Methionine; Fe2+; Taurocholic acid; L-Glutamine; Glycine betaine; L-Leucine; D-Mannose; L-Valine; Nickel; Pullulan (n=1200 repeat units, alpha-1,4 and alph-1,6 bounds); Phosphatidylethanolamine (18:0/18:2(9Z,12Z)); Phosphatidylethanolamine (18:1(11Z)/18:2(9Z,12Z)); Phosphatidylethanolamine (18:1(11Z)/18:3(5Z,9Z,12Z)); Phosphatidylethanolamine (18:1(9Z)/18:1(9Z)); Phosphatidylethanolamine (18:1(9Z)/18:4(5Z,9Z,12Z,15Z)); Phosphatidylglycerophosphate (1-(11Z)-octadecenoyl,2-hexadecanoyl, 18:1(11Z)/16:0); R Acetoin; Cadmium; Crotonobetaine; ARSENOBETAINE C5H11AsO2; L-Methionine; Proline betaine; Decanoate (n-C10:0); L-Ascorbate; Galactitol; 2(alpha-D-Mannosyl)-D-glycerate; Choline; D-Carnitine; (enterobacterial common antigen)x4 core oligosaccharide lipid A; Hexanoate (n-C6:0); Core oligosaccharide lipid A; KDO(2)-lipid (A); Octanoate (n-C8:0); Tungstate; Salmochelin-S4; 1' Phosphoethanolamin lipidIVa; Chromate; Starch n=1200 repeat units (300 repeat units amylose, 900 repeat units amylopectin, corresponds to potatoe starch); 1-Phosphatidyl-D-myo-inositol (1-(9Z)-octadecenoyl,2-hexadecanoyl, 18:1(9Z)/16:0); Phosphatidylethanolamine (18:0/18:1(9Z)); Phosphatidylethanolamine (18:1(9Z)/18:2(9Z,12Z)); Phosphatidylglycerol (1-(11Z)-octadecenoyl,2-hexadecanoyl, 18:1(11Z)/16:0); Phosphatidylglycerol (1-(9Z)-octadecenoyl,2-hexadecanoyl, 18:1(9Z)/16:0); Phosphatidylglycerophosphate (1-(9Z)-octadecenoyl,2-hexadecanoyl, 18:1(9Z)/16:0); Arbutin; L methionine R oxide; L Methionine S oxide; Ferrichrome C24H38FeN9O11; Oxidized glutathione; Tetradecenoate (n-C14:1); 4-Amino-4-deoxy-L-arabinose modified core oligosaccharide lipid A; Co2+; Phosphatidylethanolamine (18:0/18:3(5Z,9Z,12Z)); Phosphatidylethanolamine (18:0/18:4(5Z,9Z,12Z,15Z)); Phosphatidylethanolamine (18:1(11Z)/18:1(9Z)); Phosphatidylethanolamine (18:1(11Z)/18:4(5Z,9Z,12Z,15Z)); Phosphatidylethanolamine (18:2(9Z,12Z)/18:3(5Z,9Z,12Z)); Ferroxamine C25H46FeN6O8; Chitobiose; 1-Phosphatidyl-D-myo-inositol (1-(11Z)-octadecenoyl,2-hexadecanoyl, 18:1(11Z)/16:0); Phosphatidylethanolamine (18:1(9Z)/18:3(5Z,9Z,12Z)); Phosphatidylserine (ditetradec-7-enoyl, n-C14:1); Phosphatidylserine (dihexadec-9-enoyl, n-C16:1); Periplasmic lipid A binding protein; 1' Phosphoethanolamin lipidIVa; Phosphatidylethanolamine (dihexadecanoyl, n-C16:0); Phosphatidylethanolamine (dihexadec-9enoyl, n-C16:1); Phosphatidylglycerol (didodecanoyl, n-C12:0); Phosphatidylglycerol (ditetradecanoyl, n-C14:0); Phosphatidylglycerol (dioctadec-11-enoyl, n-C18:1); Phosphatidylglycerophosphate (dihexadec-9-enoyl, n-C16:1); Phosphatidylglycerophosphate (dioctadecanoyl, n-C18:0); Phosphatidylserine (ditetradecanoyl, n-C14:0); Phosphatidylserine (dioctadecanoyl, n-C18:0); 1,2-dihexadec-9-enoyl-sn-glycerol 3-phosphate; 1,2-dioctadecanoyl-sn-glycerol 3-phosphate; 1,2-dioctadec-11-enoyl-sn-glycerol 3-phosphate; Phosphatidylethanolamine (ditetradec-7-enoyl, n-C14:1); Phosphatidylglycerol (dihexadec-9-enoyl, n-C16:1); Phosphatidylethanolamine (didodecanoyl, n-C12:0); Phosphatidylglycerophosphate (dihexadecanoyl, n-C16:0); 1,2-didodecanoyl-sn-glycerol 3-phosphate; Phosphatidylethanolamine (dioctadecanoyl, n-C18:0); Phosphatidylglycerophosphate (dioctadec-11-enoyl, n-C18:1); Phosphatidylethanolamine (dioctadec-11-enoyl, n-C18:1).
Boundary reactions, extracellular space, both ways: Phosphatidylglycerol (ditetradec-7-enoyl, n-C14:1); Phosphatidylglycerol (dioctadecanoyl, n-C18:0); Phosphatidylglycerophosphate (ditetradecanoyl, n-C14:0); 1,2-ditetradec-7-enoyl-sn-glycerol 3-phosphate; Phosphatidylserine (didodecanoyl, n-C12:0); Phosphatidylserine (dihexadecanoyl, n-C16:0); 1,2-dihexadecanoyl-sn-glycerol 3-phosphate; Phosphatidylethanolamine (ditetradecanoyl, n-C14:0); Phosphatidylglycerol (dihexadecanoyl, n-C16:0); Phosphatidylglycerophosphate (didodecanoyl, n-C12:0); Phosphatidylglycerophosphate (ditetradec-7-enoyl, n-C14:1); Phosphatidylserine (dioctadec-11-enoyl, n-C18:1); Heptosyl-glucosyl-heptosyl-heptosyl-kdo2-lipidA; 4 Hydroxy 3 Nitro Phenylacetaldehyde; Heptosyl-glucosyl-heptosyl-heptosyl-kdo2-lipidA (glucosediamine); 1,2-ditetradecanoyl-sn-glycerol 3-phosphate; Adenosine 3',5'-bisphosphate; L-Threonine.
Boundary reactions, extracellular, both ways: protein; Phosphatidyl 1D myo inositol.